AGORA2 Enterococcus faecium 9930238 2: genome-scale metabolic model of Enterococcus faecium 9930238 2 (version 2.01)
AGORA2 reconstructs the metabolism of human-associated microbes: drafts from KBase/ModelSEED refined with the DEMETER pipeline (Heinken et al. 2023, PMID 36658342).

The model has 1058 reactions, 935 metabolites and 697 genes. Metabolites by compartment: cytosol 786, extracellular space 149.

Subsystems (reactions, genes):
- Exchange/demand reaction: 162, 113
- Transport, extracellular: 154, 166
- Glycerophospholipid metabolism: 112, 19
- Fatty acid synthesis: 101, 6
- Cell wall biosynthesis: 57, 25
- Nucleotide interconversion: 57, 31
- Glycolysis/gluconeogenesis: 29, 37
- Pentose phosphate pathway: 24, 22
- Pyrimidine synthesis: 22, 16
- Ubiquinone and other terpenoid-quinone biosynthesis: 19, 2
- Pyruvate metabolism: 18, 19
- Peptide metabolism: 18, 3
- Aminosugar metabolism: 12, 12
- Methionine and cysteine metabolism: 12, 16
- Terpenoid backbone biosynthesis: 12, 5
- Arginine and proline metabolism: 11, 11
- Purine synthesis: 11, 12
- Phenylalanine metabolism: 11, 14
- Folate metabolism: 11, 12
- NAD metabolism: 10, 8
- Pentose and glucuronate interconversions: 9, 8
- CoA synthesis: 9, 10
- Starch and sucrose metabolism: 9, 8
- Fructose and mannose metabolism: 9, 9
- Glycine, serine, alanine, and threonine metabolism: 8, 8
- Lysine metabolism: 7, 6
- Purine catabolism: 7, 6
- Valine, leucine, and isoleucine metabolism: 7, 4
- Plant polysaccharide degradation: 7, 3
- Pyrimidine catabolism: 7, 6
- Citric acid cycle: 7, 6
- Galactose metabolism: 7, 9
- Vitamin B12 metabolism: 6, 0
- Alanine and aspartate metabolism: 6, 8
- Reactions with no subsystem: 6, 6
- Tyrosine metabolism: 5, 8
- Glutamate metabolism: 5, 5
- Squalene and cholesterol synthesis: 5, 5
- Thiamine metabolism: 5, 6
- Propanoate metabolism: 4, 4
- Nucleotide salvage pathway: 4, 4
- Glutathione metabolism: 4, 5
- Drug metabolism: 4, 2
- Cholesterol metabolism: 4, 4
- Vitamin B6 metabolism: 4, 5
- Vitamin B2 metabolism: 4, 7
- Bile acid metabolism: 4, 2
- Inositol phosphate metabolism: 3, 1
- Benzoate degradation: 2, 2
- Butanoate metabolism: 2, 1
- Fatty acid oxidation: 2, 3
- Nucleotide sugar metabolism: 2, 3
- Urea cycle: 2, 1
- ROS detoxification: 2, 2
- Glyoxylate and dicarboxylate metabolism: 2, 1
- Phosphonate and phosphinate metabolism: 1, 1
- Biotin metabolism: 1, 3
- Heme synthesis: 1, 1
- Heparan sulfate degradation: 1, 2
- tRNA Charging: 1, 1
- Miscellaneous: 1, 0
- Selenoamino acid metabolism: 1, 1
- Biosynthesis of siderophore group nonribosomal peptides: 1, 2
- Aminophosphonate metabolism: 1, 1
- Oxidative phosphorylation: 1, 1
- Lipoate metabolism: 1, 1
- Lipopolysaccharide biosynthesis: 1, 1
- Others: 1, 1
- Sulfur metabolism: 1, 2
- Unassigned: 1, 3